One subsystem of AGORA2 Escherichia coli BCE019 MS 13, a genome-scale metabolic model of Escherichia coli BCE019 MS 13, version 2.01: 5 reactions and 6 genes.

reaction | equation | compartment | EC | gene rule | PMID
6-phospho-3-hexuloisomerase | D-arabino-6-Phospho-hex-3-ulose <=> D-Fructose 6-phosphate | cytosol | 5.3.1.27 | WP_001149581.1 or ECBCE019MS13_RS05505 | -
alpha,beta-Dihydroxyethyl-TPP:formaldehyde glycolaldehydetransferase | alpha,beta-Dihydroxyethyl-ThDP + formaldehyde <=> glycerone + H+ + Thiamine diphosphate | cytosol | - | WP_001697865.1 | -
D-Xylulose-5-phosphate:formaldehyde glycolaldehydetransferase | formaldehyde + D-xylulose 5-phosphate(2-) <=> glycerone + Glyceraldehyde 3-phosphate | cytosol | - | WP_001697865.1 | -
formaldehyde dehydrogenase | hydroxymethylglutathione + NAD+ <=> S-formylglutathionate(1-) + H+ + NADH | cytosol | 1.1.1, 1.1.1.284 | WP_000842102.1 or ECBCE019MS13_RS21855 | -
S-(hydroxymethyl)glutathione:NADP+ oxidoreductase | S-(hydroxymethyl)glutathione(1-) + NADP+ <=> S-formylglutathionate(1-) + H+ + NADPH | cytosol | 1.1.1.284 | WP_000646173.1 or (WP_000842102.1 or ECBCE019MS13_RS21855) | -

Subsystem: Methane metabolism